Secondary transporters in an organism or community that the file does not name
Subsystem of SRR9205933.asm1 (Gibbons-Lab/2021_microbiome_course_data), a genome-scale metabolic model of an organism or community that the file does not name. It holds 7 reactions and 7 genes.
The model file names no subsystems; reactions are grouped by the subsystem or pathway that their identifiers have in BiGG, VMH, KEGG or MetaCyc, so a group may be only a fragment of its pathway.

1. ABG4t2
   4-aminobenzoate-glutamate [extracellular space] + H+ [extracellular space] => 4-aminobenzoate-glutamate [cytosol] + H+ [cytosol]
   Genes: k141_12_79 or k141_13_283

2. CAt6
   Calcium [cytosol] + Sodium [extracellular space] <=> Calcium [extracellular space] + Sodium [cytosol]
   Genes: k141_21_16
   Rhea 29255, 29256; MetaNetX MNXR96460

3. Chorismate transport inout via proton symport (CHORt2)
   Chorismate [extracellular space] + H+ [extracellular space] => Chorismate [cytosol] + H+ [cytosol]
   MetaNetX MNXR96710

4. GALt2_3
   Beta D-Galactose [extracellular space] + H+ [extracellular space] => Beta D-Galactose [cytosol] + H+ [cytosol]

5. NAt6
   H+ [extracellular space] + Sodium [extracellular space] => H+ [cytosol] + Sodium [cytosol]
   Genes: k141_19_41 or k141_41_15

6. D sorbitol transport in via proton symport (SBTt2)
   H+ [extracellular space] + D-Sorbitol [extracellular space] => H+ [cytosol] + D-Sorbitol [cytosol]
   Genes: k141_15_78
   MetaNetX MNXR104291

7. Major Facilitator(MFS) TCDB:2.A.1.14.6 (r2136)
   Sodium [extracellular space] + Phosphate [extracellular space] => Sodium [cytosol] + Phosphate [cytosol]
   Genes: k141_48_84
   MetaNetX MNXR102849